One subsystem of SRR9275396.asm1 (Gibbons-Lab/2021_microbiome_course_data), a genome-scale metabolic model of an organism or community that the file does not name: 3 reactions and 3 genes.
The model file names no subsystems; reactions are grouped by the subsystem or pathway that their identifiers have in BiGG, VMH, KEGG or MetaCyc, so a group may be only a fragment of its pathway.

1. Myo Inositol 1 phosphate synthase, EC 5.5.1.4
   D-Glucose 6-phosphate -> 1D-myo-Inositol 1-phosphate  (cytosol)
   Genes: k141_138_24
   MetaNetX MNXR101571

2. 1D-myo-inositol-3-phosphate lyase (isomerizing), EC 5.5.1.4
   D-Glucose 6-phosphate <-> 1D-myo-Inositol 3-phosphate  (cytosol)
   Genes: k141_138_24
   Rhea 10716, 10717; KEGG R07324; MetaNetX MNXR101575

3. 1D-myo-Inositol 3-phosphate phosphohydrolase, EC 3.1.3.25
   H2O + 1D-myo-Inositol 3-phosphate -> Myo-Inositol + Phosphate  (cytosol)
   Genes: k141_29_94 or k141_46_26
   Rhea 30739, 30740; KEGG R01187; MetaNetX MNXR101574

Genes: k141_138_24, k141_29_94, k141_46_26

Subsystem: Inositol phosphate metabolism